MAG9 (Sahak212/metabolic_models): fatty acid alpha-oxidation I (plants)
Organism: an organism or community that the file does not name
24 reactions and 1 gene.

1. 2,5-dioxopentanoate:NADP+ 5-oxidoreductase (rxn00196_c0), EC 1.2.1.3, 1.1.1.70
   H2O + NADP + 2,5-Dioxopentanoate ⇌ 2 H+ + 2-Oxoglutarate + NADPH  (cytosol)
   Genes: contig_201_pilon_pilon_922847_921435

2. Acetaldehyde:NAD+ oxidoreductase (rxn00506_c0), EC 1.2.1.3, 1.1.1.70
   H2O + NAD + Acetaldehyde → 2 H+ + NADH + Acetate  (cytosol)
   Genes: contig_201_pilon_pilon_922847_921435

3. 3-aminopropanal:NAD+ oxidoreductase (rxn00653_c0), EC 1.2.1.3, 1.1.1.70
   2 H+ + NADH + beta-Alanine ⇌ H2O + NAD + 3-Aminopropanal  (cytosol)
   Genes: contig_201_pilon_pilon_922847_921435

4. D-Glyceraldehyde:NAD+ oxidoreductase (rxn01286_c0), EC 1.2.1.3, 1.1.1.70
   H2O + NAD + D-Glyceraldehyde → 2 H+ + NADH + Glycerate  (cytosol)
   Genes: contig_201_pilon_pilon_922847_921435

5. 4-Aminobutyraldehyde:NAD+ oxidoreductase (rxn01459_c0), EC 1.2.1.3, 1.1.1.70
   H2O + NADP + 4-Aminobutanal → 2 H+ + NADPH + GABA  (cytosol)
   Genes: contig_201_pilon_pilon_922847_921435

6. 4-aminobutanal:NAD+ 1-oxidoreductase (rxn01851_c0), EC 1.2.1.3, 1.1.1.70
   H2O + NAD + 4-Aminobutanal → 2 H+ + NADH + GABA  (cytosol)
   Genes: contig_201_pilon_pilon_922847_921435

7. Indole-3-acetaldehyde:NAD+ oxidoreductase (rxn01937_c0), EC 1.2.1.3, 1.1.1.70
   H2O + NAD + Indoleacetaldehyde ⇌ 2 H+ + NADH + Indoleacetate  (cytosol)
   Genes: contig_201_pilon_pilon_922847_921435

8. 2-Propyn-1-al:NAD+ oxidoreductase (rxn02106_c0), EC 1.2.1.3, 1.1.1.70
   H2O + NAD + 2-Propyn-1-al ⇌ 2 H+ + NADH + Propynoate  (cytosol)
   Genes: contig_201_pilon_pilon_922847_921435

9. D-Glucuronolactone:NAD+ oxidoreductase (rxn02122_c0), EC 1.2.1.3, 1.1.1.70
   2 H2O + NAD + Glucurone → 3 H+ + NADH + D-Glucarate  (cytosol)
   Genes: contig_201_pilon_pilon_922847_921435

10. 4-Trimethylammoniobutanal:NAD+ 1-oxidoreductase (rxn02350_c0), EC 1.2.1.3, 1.1.1.70
   H2O + NAD + 4-Trimethylammoniobutanal ⇌ 2 H+ + NADH + gamma-butyrobetaine  (cytosol)
   Genes: contig_201_pilon_pilon_922847_921435

11. 3,4-Dihydroxyphenylacetaldehyde:NAD+ oxidoreductase (rxn02364_c0), EC 1.2.1.3, 1.1.1.70
   H2O + NAD + Protocatechuatealdehyde ⇌ 2 H+ + NADH + Homoprotocatechuate  (cytosol)
   Genes: contig_201_pilon_pilon_922847_921435

12. (S)-Methylmalonate semialdehyde:NAD+ oxidoreductase (rxn02729_c0), EC 1.2.1.3, 1.1.1.70
   H2O + NAD + 3-Oxo-2-methylpropanoate ⇌ 2 H+ + NADH + Methylmalonate  (cytosol)
   Genes: contig_201_pilon_pilon_922847_921435

13. Imidazole acetaldehyde:NAD+ oxidoreductase (rxn02853_c0), EC 1.2.1.3, 1.1.1.70
   H2O + NAD + Imidazole acetaldehyde ⇌ 2 H+ + NADH + 4-Imidazoleacetate  (cytosol)
   Genes: contig_201_pilon_pilon_922847_921435

14. 3alpha,7alpha-Dihydroxy-5beta-cholestan-26-al:NAD+ oxidoreductase (rxn03106_c0), EC 1.2.1.3, 1.1.1.70
   H2O + NAD + 3alpha,7alpha-Dihydroxy-5beta-cholestan-26-al ⇌ 2 H+ + NADH + 3alpha,7alpha-Dihydroxy-5beta-cholestanate  (cytosol)
   Genes: contig_201_pilon_pilon_922847_921435

15. 3,4-Dihydroxymandelaldehyde:NAD+ oxidoreductase (rxn03335_c0), EC 1.2.1.3, 1.1.1.70
   H2O + NAD + 3,4-Dihydroxymandelaldehyde ⇌ 2 H+ + NADH + Dihydroxymandelic acid  (cytosol)
   Genes: contig_201_pilon_pilon_922847_921435

16. 3-Methoxy-4-hydroxyphenylglycolaldehyde:NAD+ oxidoreductase (rxn03343_c0), EC 1.2.1.3, 1.1.1.70
   H2O + NAD + 3-Methoxy-4-hydroxyphenylglycolaldehyde ⇌ 2 H+ + NADH + Vanillylmandelic acid  (cytosol)
   Genes: contig_201_pilon_pilon_922847_921435

17. 5-Hydroxyindoleacetaldehyde:NAD+ oxidoreductase (rxn03354_c0), EC 1.2.1.3, 1.1.1.70
   H2O + NAD + 5-Hydroxyindoleacetaldehyde ⇌ 2 H+ + NADH + 5-Hydroxyindoleacetate  (cytosol)
   Genes: contig_201_pilon_pilon_922847_921435

18. N4-Acetylaminobutanal:NAD+ oxidoreductase (rxn03423_c0), EC 1.2.1.3, 1.1.1.70
   H2O + NAD + N4-Acetylaminobutanal ⇌ 2 H+ + NADH + 4-Acetamidobutanoate  (cytosol)
   Genes: contig_201_pilon_pilon_922847_921435

19. Chloroacetaldehyde:NAD+ oxidoreductase (rxn03598_c0), EC 1.2.1.3, 1.1.1.70
   H2O + NAD + 2-Chloroethanal ⇌ 2 H+ + NADH + Chloroacetic acid  (cytosol)
   Genes: contig_201_pilon_pilon_922847_921435

20. Aldehyde:NAD+ oxidoreductase (rxn04234_c0), EC 1.2.1.3, 1.1.1.70
   H2O + NAD + Perillaldehyde ⇌ 2 H+ + NADH + Perillic acid  (cytosol)
   Genes: contig_201_pilon_pilon_922847_921435

21. 1-octanal dehydrogenase (NAD+) (rxn09975_c0), EC 1.2.1.3, 1.1.1.70
   H2O + NAD + octanal ⇌ 2 H+ + NADH + octanoate  (cytosol)
   Genes: contig_201_pilon_pilon_922847_921435

22. fatty aldehyde dehydrogenase (rxn19124_c0), EC 1.2.1.3, 1.1.1.70
   H2O + NAD + 1-Octanal ⇌ 2 H+ + NADH + octanoate  (cytosol)
   Genes: contig_201_pilon_pilon_922847_921435

23. 3-Butyn-1-al:NAD+ oxidoreductase (rxn33160_c0), EC 1.2.1.3, 1.1.1.70
   H2O + NAD + 3-Butyn-1-al ⇌ 2 H+ + NADH + 3-Butynoate  (cytosol)
   Genes: contig_201_pilon_pilon_922847_921435

24. ALDEHYDE DEHYDROGENASE (rxn38862_c0), EC 1.2.1.3, 1.1.1.70
   H2O + NAD + 2-Oxopropanal → 2 H+ + Pyruvate + NADH  (cytosol)
   Genes: contig_201_pilon_pilon_922847_921435